A KEGG organism pathway
Organism: Corynebacterium diphtheriae INCA 402 (Prokaryotes > Bacteria > Actinomycetota > Corynebacterium)
The steps and any description are KEGG's general ones. This genome's genes are matched to them by orthology.

## Reaction sequence 1
1. Phosphoenolpyruvate + CO2 => Oxaloacetate. Orthophosphate + Oxaloacetate <=> H2O + Phosphoenolpyruvate + CO2 (R00345, EC 4.1.1.31). Catalysed by phosphoenolpyruvate carboxylase: ppc (CDB402_0997).
2. Oxaloacetate => (S)-Malate. (S)-Malate + NAD+ <=> Oxaloacetate + NADH + H+ (R00342, EC 1.1.1.37). Catalysed by malate dehydrogenase: mdh (CDB402_1675).

## Reaction sequence 2 (genes listed for only part of it)
1. CO2 + D-Ribulose 1,5-bisphosphate => 3-Phospho-D-glycerate. Reaction R00024. No gene is listed for this step.
2. 3-Phospho-D-glycerate => 3-Phospho-D-glyceroyl phosphate. ATP + 3-Phospho-D-glycerate <=> ADP + 3-Phospho-D-glyceroyl phosphate (R01512, EC 2.7.2.3). Catalysed by phosphoglycerate kinase: pgk (CDB402_1213).
3. 3-Phospho-D-glyceroyl phosphate => D-Glyceraldehyde 3-phosphate. D-Glyceraldehyde 3-phosphate + Orthophosphate + NAD+ <=> 3-Phospho-D-glyceroyl phosphate + NADH + H+ (R01061, EC 1.2.1.12). Catalysed by glyceraldehyde 3-phosphate dehydrogenase (phosphorylating): gapB (CDB402_0773), gapA (CDB402_1214).
4. D-Glyceraldehyde 3-phosphate <=> Glycerone phosphate (R01015, EC 5.3.1.1). Catalysed by triosephosphate isomerase (TIM): tpi (CDB402_1212).
5. D-Glyceraldehyde 3-phosphate + Glycerone phosphate => D-Fructose 1,6-bisphosphate. D-Fructose 1,6-bisphosphate <=> Glycerone phosphate + D-Glyceraldehyde 3-phosphate (R01068, EC 4.1.2.13). Catalysed by fructose-bisphosphate aldolase, class II: fda (CDB402_1948).
6. D-Fructose 1,6-bisphosphate => D-Fructose 6-phosphate. D-Fructose 1,6-bisphosphate + H2O <=> D-Fructose 6-phosphate + Orthophosphate (R00762, EC 3.1.3.11). Catalysed by fructose-1,6-bisphosphatase II: fbp (CDB402_0817).
7. D-Fructose 6-phosphate + D-Glyceraldehyde 3-phosphate <=> D-Erythrose 4-phosphate + D-Xylulose 5-phosphate (R01067, EC 2.2.1.1). Catalysed by transketolase: tkt (CDB402_1206).
8. D-Erythrose 4-phosphate + Glycerone phosphate => Sedoheptulose 1,7-bisphosphate. Sedoheptulose 1,7-bisphosphate <=> Glycerone phosphate + D-Erythrose 4-phosphate (R01829, EC 4.1.2.13). Catalysed by fructose-bisphosphate aldolase, class II: fda.
9. From the product of step 7: D-Erythrose 4-phosphate + D-Fructose 6-phosphate => Sedoheptulose 7-phosphate + D-Glyceraldehyde 3-phosphate. Sedoheptulose 7-phosphate + D-Glyceraldehyde 3-phosphate <=> D-Erythrose 4-phosphate + D-Fructose 6-phosphate (R08575, EC 2.2.1.2). Catalysed by transaldolase: tal (CDB402_1207).
10. From the product of step 8: Sedoheptulose 1,7-bisphosphate => Sedoheptulose 7-phosphate. Reaction R01845. No gene is listed for this step.
11. Sedoheptulose 7-phosphate + D-Glyceraldehyde 3-phosphate <=> D-Ribose 5-phosphate + D-Xylulose 5-phosphate (R01641, EC 2.2.1.1). Catalysed by transketolase: tkt.
12. D-Ribose 5-phosphate <=> D-Ribulose 5-phosphate (R01056, EC 5.3.1.6). Catalysed by ribose 5-phosphate isomerase B: rpi (CDB402_1684).
13. From the product of step 11: D-Xylulose 5-phosphate => D-Ribulose 5-phosphate. D-Ribulose 5-phosphate <=> D-Xylulose 5-phosphate (R01529, EC 5.1.3.1). Catalysed by ribulose-phosphate 3-epimerase: rpe (CDB402_1224).
14. D-Ribulose 5-phosphate => D-Ribulose 1,5-bisphosphate. Reaction R01523. No gene is listed for this step.

Name of this pathway: Carbon fixation in photosynthetic organisms - Corynebacterium diphtheriae INCA 402
KEGG pathway cdh00710
Class: Metabolism > Energy metabolism

## Modules complete in this genome
* CAM (Crassulacean acid metabolism), dark (M00168)
